One subsystem of Arabidopsis_Metabolism (HAHerrmann/CBM_Matlab), a genome-scale metabolic model of Arabidopsis thaliana: 10 reactions and 12 genes.

- H2O, water + 5-Phosphoribosyl 1-pyrophosphate + Glutamine -> 5-Phospho-beta-D-ribosylamine + Glutamate + H+, proton + Diphosphate, Pyrophosphate in the chloroplast. ATase_h (EC 2.4.2.14), encoded by ASE1 [AT2G16570] or ASE2 [AT4G34740] or ASE3 [AT4G38880].
- 1-(5-Phosphoribosyl)-4-(N-succino-carboxamide)-5-aminoimidazole + H+, proton -> Fumarate + 5-Amino-1-(5-Phospho-D-ribosyl)imidazole-4-carboxamide in the chloroplast. Adenylo-SCA lyase (EC 4.3.2.2), encoded by AT4G18440 or AT1G36280.
- 5-Amino-1-(5-Phospho-D-ribosyl)imidazole-4-carboxamide + 10-Formyltetrahydrofolate -> 5,6,7,8-Tetrahydrofolate + 5-phosphoribosyl-5-formamido-4-imidazole carboxamide + 2 H+, proton in the chloroplast. AICAR formyltransferase (EC 2.1.2.3), encoded by AT2G35040.
- 5-phosphoribosyl-5-formamido-4-imidazole carboxamide -> H2O, water + Inosine 5-phosphate in the chloroplast. IMP cyclohydrolase (EC 3.5.4.10), encoded by AT2G35040.
- H2O, water + ATP + Glutamine + 5-Phospho-D-ribosyl-N-formylglycineamide -> 5-Phospho-D-ribosyl-N-formylglycineamidine + Glutamate + ADP + Orthophosphate + 2 H+, proton in the chloroplast. FGAM synthase (EC 6.3.5.3), encoded by PUR4 [AT1G74260].
- ATP + 5-Phospho-D-ribosyl-N-formylglycineamidine -> 5-Aminoimidazole ribonucleotide + ADP + Orthophosphate + H+, proton in the chloroplast. FGAM cyclo-ligase (EC 6.3.3.1), encoded by PUR5 [AT3G55010].
- 5-Aminoimidazole ribonucleotide + CO2, carbon dioxide -> H+, proton + 4-Carboxyaminoimidazole ribonucleotide in the chloroplast. AIR carboxylase (EC 4.1.1.21), encoded by AT2G37690.
- Aspartate + ATP + 4-Carboxyaminoimidazole ribonucleotide -> ADP + Orthophosphate + 1-(5-Phosphoribosyl)-4-(N-succino-carboxamide)-5-aminoimidazole + H+, proton in the chloroplast. SAICAR synthase (EC 6.3.2.6), encoded by PUR7 [AT3G21110].
- 5-Phospho-beta-D-ribosylamine + ATP + Glycine -> 5-Phospho-D-ribosylglycineamide + ADP + Orthophosphate + H+, proton in the chloroplast. PRA-Gly ligase (EC 6.3.4.13), encoded by PUR2 [AT1G09830].
- 5-Phospho-D-ribosylglycineamide + 10-Formyltetrahydrofolate -> 5,6,7,8-Tetrahydrofolate + 5-Phospho-D-ribosyl-N-formylglycineamide + 2 H+, proton in the chloroplast. GAR formyltransferase (EC 2.1.2.2), encoded by AT1G31220.

Genes: ASE1, ASE2, ASE3, PUR2, AT1G31220, PUR4, PUR5, AT2G37690, PUR7, AT4G18440, AT1G36280, AT2G35040

Subsystem: IMP synthesis